AGORA2 Escherichia coli 2780750: Folate metabolism
Organism: Escherichia coli 2780750
29 reactions and 41 genes.

1. 4-amino-4-deoxychorismate synthase (ADCS), EC 2.6.1.85
   chorismate + L-glutamine → 4-amino-4-deoxychorismate + L-glutamate  (cytosol)
   Genes: 1116015.3.1931_22.peg or 1116015.3.3646_21.peg

2. 4-aminobenzoate synthase (ADCL), EC 4.1.3.38
   4-amino-4-deoxychorismate → 4-Aminobenzoate + H+ + Pyruvate  (cytosol)
   Genes: 1116015.3.1213.peg

3. dihydropteroate synthase (DHPS), EC 2.5.1.15
   2-Amino-4-hydroxy-6-hydroxymethyl-7,8-dihydropteridine + 4-Aminobenzoate → Dihydropteroate + H2O  (cytosol)
   Genes: (EC2780750_RS17615 or EC2780750_RS17125 or WP_001725015.1) or WP_000445231.1

4. dihydrofolate synthase (DHFS), EC 6.3.2.12
   ATP + Dihydropteroate + L-glutamate → ADP + 7,8-Dihydrofolate + H+ + phosphate  (cytosol)
   Genes: 1116015.3.2516_11_19.peg

5. dihydrofolate reductase (DHFOR2), EC 1.5.1.3
   7,8-Dihydrofolate + NADP+ ⇌ Folate + NADPH  (cytosol)
   Genes: EC2780750_RS08695 or (EC2780750_RS25640 or WP_000781810.1 or WP_001724408.1 or EC2780750_RS00785 or EC2780750_RS17095)

6. Dihydrofolate Reductase (DHFR), EC 1.5.1.3
   7,8-Dihydrofolate + H+ + NADPH ⇌ NADP+ + 5,6,7,8-Tetrahydrofolate  (cytosol)
   Genes: 1116015.3.156_12.peg or 1116015.3.5002_12.peg

7. 5-Formyltetrahydrofolate:L-glutamate N-formiminotransferase (5MTHFGLUNFT)
   5-formyltetrahydrofolate(2-) + L-glutamate ⇌ H+ + N-Formyl-L-glutamate + 5,6,7,8-Tetrahydrofolate  (cytosol)
   Genes: EC2780750_RS18115 or EC2780750_RS28615 or EC2780750_RS26260 or WP_001402578.1 or WP_032244718.1

8. TetrahydrofolateL-glutamate gamma-ligase (ADP-forming) (FPGS_tm), EC 6.3.2.17
   ATP + L-glutamate + 5,6,7,8-Tetrahydrofolate → ADP + H+ + phosphate + Tetrahydrofolyl-[Glu](2)  (cytosol)
   Genes: 1116015.3.2516_11_19.peg

9. Glutamate formiminotransferase (EC 2.1.2.5) @ Glutamate formyltransferase (GLUFORT)
   5-Formiminotetrahydrofolate + L-glutamate ⇌ N-Formimidoyl-L-glutamate + H+ + 5,6,7,8-Tetrahydrofolate  (cytosol)
   Genes: EC2780750_RS28615 or EC2780750_RS26260 or EC2780750_RS18115 or WP_001402578.1 or WP_032244718.1

10. Glycine Cleavage System (GLYCL), EC 2.1.2.10
   Glycine + NAD+ + 5,6,7,8-Tetrahydrofolate → CO2 + 5,10-Methylenetetrahydrofolate + NADH + Ammonium  (cytosol)
   Genes: WP_001465507.1 or EC2780750_RS13700

11. methylenetetrahydrofolate reductase NADPH2 (METFR), EC 1.5.1.20
   5-Methyltetrahydrofolate + NADP+ ⇌ 2 H+ + 5,10-Methylenetetrahydrofolate + NADPH  (cytosol)
   Genes: WP_000007523.1 or EC2780750_RS21615

12. Methylenetetrahydrofolate Dehydrogenase (NADP) (MTHFD), EC 1.5.1.5
   5,10-Methylenetetrahydrofolate + NADP+ ⇌ 5,10-Methenyltetrahydrofolate + NADPH  (cytosol)
   Genes: EC2780750_RS03335 and EC2780750_RS03335

13. aminomethyltransferase (FOMETR)
   5-formyltetrahydrofolate(2-) + H+ ⇌ H2O + 5,10-Methenyltetrahydrofolate  (cytosol)
   Genes: WP_001465507.1 or EC2780750_RS13700

14. Methenyltetrahydrofolate Cyclohydrolase (MTHFC), EC 3.5.4.9
   H2O + 5,10-Methenyltetrahydrofolate ⇌ 10-Formyltetrahydrofolate + H+  (cytosol)
   Genes: EC2780750_RS03335 and EC2780750_RS03335

15. Folylpolyglutamate Synthetase (10Fthf) (FPGS7), EC 6.3.2.17
   10-Formyltetrahydrofolate + ATP + 4 L-glutamate → 10-formyltetrahydrofolate-[Glu](5) + ADP + 3 H2O + H+ + phosphate  (cytosol)
   Genes: EC2780750_RS12750 and EC2780750_RS12750

16. formyltetrahydrofolate deformylase (FTHFD), EC 3.5.1.10
   10-Formyltetrahydrofolate + H2O → Formate + H+ + 5,6,7,8-Tetrahydrofolate  (cytosol)
   Genes: EC2780750_RS07790 or WP_001599337.1

17. rxn03005 (THFHL)
   N2-Formyl-N1-(5-phospho-D-ribosyl)glycinamide + 2 H+ + 5,6,7,8-Tetrahydrofolate ⇌ N1-(5-Phospho-D-ribosyl)glycinamide + H2O + 5,10-Methenyltetrahydrofolate  (cytosol)
   Genes: EC2780750_RS13700 or WP_001465507.1

18. dihydropteroate synthase (FOLD3), EC 2.5.1.15
   2-Amino-4-hydroxy-6-hydroxymethyl-7,8-dihydropteridine diphosphate + 4-Aminobenzoate → Dihydropteroate + Diphosphate  (cytosol)
   Genes: 1116015.3.3386.peg or 1116015.3.3480.peg

19. alkaline phosphatase (Dihydroneopterin) (AKP1), EC 3.1.3.1
   7,8-dihydroneopterin 3-triphosphate(4-) + 3 H2O → Dihydroneopterin + 2 H+ + 3 phosphate  (cytosol)
   Genes: EC2780750_RS02625 or WP_001402062.1

20. dihydroneopterin aldolase (DHNPA), EC 4.1.2.25
   Dihydroneopterin → 2-Amino-4-hydroxy-6-hydroxymethyl-7,8-dihydropteridine + glycolaldehyde  (cytosol)
   Genes: 1116015.3.3304_7.peg

21. 2-amino-4-hydroxy-6-hydroxymethyldihydropteridine diphosphokinase (HPPK), EC 2.7.6.3
   2-Amino-4-hydroxy-6-hydroxymethyl-7,8-dihydropteridine + ATP → 2-Amino-4-hydroxy-6-hydroxymethyl-7,8-dihydropteridine diphosphate + AMP + H+  (cytosol)
   Genes: 1116015.3.254.peg

22. Meso-diaminopimelate D-dehydrogenase (DAPMDH), EC 1.4.1.16
   meso-2,6-Diaminoheptanedioate + H2O + NADP+ ⇌ H+ + L-2-Amino-6-oxopimelate + NADPH + Ammonium  (cytosol)
   Genes: 1116015.3.3051.peg

23. Dihydroneopterin triphosphate pyrophosphatase (DNTPPA), EC 3.6.1.-
   7,8-dihydroneopterin 3-triphosphate(4-) + H2O → Dihydroneopterin monophosphate + H+ + Diphosphate  (cytosol)

24. Dihydroneopterin monophosphate dephosphorylase (DNMPPA), EC 3.6.1.-
   Dihydroneopterin monophosphate + H2O → Dihydroneopterin + phosphate  (cytosol)

25. 5-Formethyltetrahydrofolate Cyclo-Ligase (FTHFCL), EC 6.3.3.2
   5-formyltetrahydrofolate(2-) + ATP → ADP + 5,10-Methenyltetrahydrofolate + phosphate  (cytosol)
   Genes: WP_000192748.1 or EC2780750_RS15865

26. GTP 7, 8-8, 9-Dihydrolase (r0120), EC 3.5.4.16
   GTP + H2O → Formamidopyrimidine nucleoside triphosphate  (cytosol)
   Genes: EC2780750_RS11940 or (WP_001725113.1 or EC2780750_RS20155)

27. Formamidopyrimidine Nucleoside Triphosphate 7, 8-8, 9-Dihydrolase (r0775), EC 3.5.4.16
   Formamidopyrimidine nucleoside triphosphate + H2O → 2,5-Diaminopyrimidine nucleoside triphosphate + Formate + H+  (cytosol)
   Genes: EC2780750_RS11940 or (WP_001725113.1 or EC2780750_RS20155)

28. GTP 7, 8-8, 9-Dihydrolase (r0777), EC 3.5.4.16
   2,5-Diaminopyrimidine nucleoside triphosphate → 2,5-Diamino-6-(5-triphosphoryl-3,4-trihydroxy-2-oxopentyl)- amino-4-oxopyrimidine  (cytosol)
   Genes: EC2780750_RS11940 or (EC2780750_RS20155 or WP_001725113.1)

29. 2-Amino-4-Hydroxy-6- (Erythro-1, 2, 3-Trihydroxypropyl) Dihydropteridine Triphosphate 7, 8-8, 9-Dihydrolase (r0708), EC 3.5.4.16
   7,8-dihydroneopterin 3-triphosphate(4-) + H2O → 2,5-Diamino-6-(5-triphosphoryl-3,4-trihydroxy-2-oxopentyl)- amino-4-oxopyrimidine  (cytosol)
   Genes: EC2780750_RS11940 or (EC2780750_RS20155 or WP_001725113.1)

Genes: EC2780750_RS18115, EC2780750_RS28615, EC2780750_RS26260, WP_001402578.1, WP_032244718.1, 1116015.3.1213.peg, 1116015.3.1931_22.peg, 1116015.3.3646_21.peg, EC2780750_RS02625, WP_001402062.1, 1116015.3.3051.peg, EC2780750_RS08695, EC2780750_RS25640, WP_000781810.1, WP_001724408.1, EC2780750_RS00785, EC2780750_RS17095, 1116015.3.156_12.peg, 1116015.3.5002_12.peg, 1116015.3.2516_11_19.peg, 1116015.3.3304_7.peg, EC2780750_RS17615, EC2780750_RS17125, WP_001725015.1, WP_000445231.1, 1116015.3.3386.peg, 1116015.3.3480.peg, WP_001465507.1, EC2780750_RS13700, EC2780750_RS12750, WP_000192748.1, EC2780750_RS15865, EC2780750_RS07790, WP_001599337.1, 1116015.3.254.peg, WP_000007523.1, EC2780750_RS21615, EC2780750_RS03335, EC2780750_RS11940, WP_001725113.1, EC2780750_RS20155